A KEGG organism pathway
Organism: Mucilaginibacter sp. 21P (Prokaryotes > Bacteria > Bacteroidota > Mucilaginibacter)
The steps and any description are KEGG's general ones. This genome's genes are matched to them by orthology.
Only part of this genome's gene assignments is listed here.

Reactions:
Octadecanoyl-[acyl-carrier protein] => Oleoyl-[acyl-carrier protein]. Octadecanoyl-[acyl-carrier protein] + 2 Reduced ferredoxin + Oxygen + 2 H+ <=> Oleoyl-[acyl-carrier protein] + 2 Oxidized ferredoxin + 2 H2O (R03370, EC 1.14.19.2). Catalysed by acyl-[acyl-carrier protein] desaturase: INP83_01820.

Name of this pathway: Biosynthesis of unsaturated fatty acids - Mucilaginibacter sp. 21P
KEGG pathway mug01040
Class: Metabolism > Lipid metabolism
